Pathway: Biosynthesis of nucleotide sugars - Saltatorellus ferox Poly30
KEGG pathway sfeo01250
Organism: Saltatorellus ferox Poly30
Genes are placed on KEGG's reference pathway by orthology. The organism may not use every step.
Only part of this genome's gene assignments is listed here.
Class: Pathway map

Reactions
Sedoheptulose 7-phosphate <=> D-glycero-beta-D-manno-Heptose 7-phosphate (R05645, EC 5.3.1.28). Catalysed by D-sedoheptulose 7-phosphate isomerase: gmhA (Poly30_55260).
Sedoheptulose 7-phosphate <=> D-glycero-alpha-D-manno-Heptose 7-phosphate (R09769, EC 5.3.1.28). Catalysed by D-sedoheptulose 7-phosphate isomerase: gmhA.
UDP-glucose <=> UDP-alpha-D-galactose (R00291, EC 5.1.3.2). Catalysed by UDP-glucose 4-epimerase: galE_1 (Poly30_29180).
